Cardiolipin Biosynthesis CL(i-13:0/18:2(9Z,11Z)/19:0/a-21:0) (SMP0242172)

Organism: Homo sapiens
Category: Metabolite Pathway / Metabolic

Reactions among these elements
1. Dihydroxyacetone phosphate + NADH => Glycerol 3-phosphate + NAD; catalyst: Glycerol-3-phosphate dehydrogenase [NAD(+)], cytoplasmic (GPD1)
2. Isotridecanoyl-CoA + Glycerol 3-phosphate => Coenzyme A + LysoPA(i-13:0/0:0); catalyst: Glycerol-3-phosphate acyltransferase (GPAM)
3. LysoPA(i-13:0/0:0) + (9Z,11Z)-Octadecadienoyl-CoA => PA(i-13:0/18:2(9Z,11Z)) + Coenzyme A; catalyst: 1-Acyl-sn-glycerol-3-phosphate acyltransferase epsilon (AGPAT5)
4. Cytidine triphosphate + PA(i-13:0/18:2(9Z,11Z)) => Pyrophosphate + CDP-DG(i-13:0/18:2(9Z,11Z)); catalyst: Phosphatidate cytidylyltransferase 2 (CDS2)
5. CDP-DG(i-13:0/18:2(9Z,11Z)) + Glycerol 3-phosphate => PGP(i-13:0/18:2(9Z,11Z)) + Cytidine monophosphate; catalyst: CDP-diacylglycerol--glycerol-3-phosphate 3-phosphatidyltransferase, mitochondrial (PGS1)

Proteins
Glycerol-3-phosphate dehydrogenase [NAD(+)], cytoplasmic (GPD1, P21695); 1-Acyl-sn-glycerol-3-phosphate acyltransferase epsilon (AGPAT5, Q9NUQ2); Phosphatidate cytidylyltransferase 2 (CDS2, O95674); CDP-diacylglycerol--glycerol-3-phosphate 3-phosphatidyltransferase, mitochondrial (PGS1, Q32NB8); Phosphatidylglycerophosphatase and protein-tyrosine phosphatase 1 (PTPMT1, Q8WUK0); Cardiolipin synthase (CRLS1, Q9UJA2); Glycerol-3-phosphate acyltransferase

Genes in the diagram
GPAM

Metabolites
(9Z,11Z)-Octadecadienoyl-CoA; CDP-DG(i-13:0/18:2(9Z,11Z)); Coenzyme A; Cytidine monophosphate; Cytidine triphosphate; Dihydroxyacetone phosphate; Glycerol 3-phosphate; Hydrogen Ion; Isotridecanoyl-CoA; LysoPA(i-13:0/0:0); NAD; NADH; PA(i-13:0/18:2(9Z,11Z)); PG(16:0/16:0); PGP(i-13:0/18:2(9Z,11Z)); Phosphate; Pyrophosphate; Water

Summary
Cardiolipin (CL) is an important component of the inner mitochondrial membrane where it constitutes about 20% of the total lipid composition. It is essential for the optimal function of numerous enzymes that are involved in mitochondrial energy metabolism (Wikipedia). Cardiolipin biosynthesis occurs mainly in the mitochondria, but there also exists an alternative synthesis route for CDP-diacylglycerol that takes place in the endoplasmic reticulum. This second route may supplement this pathway. All membrane-localized enzymes are coloured dark green in the image. First, dihydroxyacetone phosphate (or glycerone phosphate) from glycolysis is used by the cytosolic enzyme glycerol-3-phosphate dehydrogenase [NAD(+)] to synthesize sn-glycerol 3-phosphate. Second, the mitochondrial outer membrane enzyme glycerol-3-phosphate acyltransferase esterifies an acyl-group to the sn-1 position of sn-glycerol 3-phosphate to form 1-acyl-sn-glycerol 3-phosphate (lysophosphatidic acid or LPA). Third, the enzyme 1-acyl-sn-glycerol-3-phosphate acyltransferase converts LPA into phosphatidic acid (PA or 1,2-diacyl-sn-glycerol 3-phosphate) by esterifying an acyl-group to the sn-2 position of the glycerol backbone. PA is then transferred to the inner mitochondrial membrane to continue cardiolipin synthesis. Fourth, magnesium-dependent phosphatidate cytidylyltransferase catalyzes the conversion of PA into CDP-diacylglycerol. Fifth, CDP-diacylglycerol--glycerol-3-phosphate 3-phosphatidyltransferase synthesizes phosphatidylglycerophosphate (PGP). Sixth, phosphatidylglycerophosphatase and protein-tyrosine phosphatase dephosphorylates PGP to form phosphatidylglycerol (PG). Last, cardiolipin synthase catalyzes the synthesis of cardiolipin by transferring a phosphatidyl group from a second CDP-diacylglycerol to PG. It requires a divalent metal cation cofactor.

References
PMID 16678169, PMID 21173190, PMID 22409430, PMID 18238778, PMID 16460752, PMID 24549054, PMID 7772607, PMID 14702039, PMID 17974005